Fructose and mannose metabolism in an organism or community that the file does not name
Subsystem of BC07LN_41 (blhansen/GEM_method_review), a genome-scale metabolic model of an organism or community that the file does not name. It holds 6 reactions and 11 genes.
The model file names no subsystems; reactions are grouped by the subsystem or pathway that their identifiers have in BiGG, VMH, KEGG or MetaCyc, so a group may be only a fragment of its pathway.

1. Fucokinase (FK), EC 2.7.1.52
   ATP(4-) + L-fucose → ADP(3-) + L-fucopyranose 1-phosphate + proton  (cytoplasm)
   Genes: HGNC:29500

2. fucose-1-phosphate guanylyltransferase (F1PGT), EC 2.7.7.30
   L-fucopyranose 1-phosphate + GTP(4-) + proton ⇌ GDP-L-fucose(2-) + diphosphate(3-)  (cytoplasm)
   Genes: HGNC:19661 or HGNC:3825

3. aldose reductase (SBTR), EC 1.1.1.19, 1.1.1.2, 1.1.1.21
   D-glucopyranose + proton + NADPH(4-) → NADP(3-) + sorbitol  (cytoplasm)
   Genes: HGNC:380 or HGNC:381 or HGNC:389

4. sorbitol dehydrogenase (SBTD_D2), EC 1.1.1.14, 1.1.1.15
   NAD(1-) + sorbitol → D-fructose + proton + NADH(2-)  (cytoplasm)
   Genes: HGNC:11184

5. ketohexokinase (KHK), EC 2.7.1.3
   ATP(4-) + D-fructose → ADP(3-) + keto-D-fructose 1-phosphate + proton  (cytoplasm)
   Genes: HGNC:6315

6. D-Fructose 1-phosphate D-glyceraldehyde-3-phosphate-lyase (FBA2), EC 4.1.2.13
   keto-D-fructose 1-phosphate ⇌ glycerone phosphate(2-) + D-glyceraldehyde  (cytoplasm)
   Genes: HGNC:414 or HGNC:417 or HGNC:418